Pathway: Glyoxylate and dicarboxylate metabolism - Salmonella enterica subsp. enterica serovar Typhimurium U288
KEGG pathway setu00630
Organism: Salmonella enterica subsp. enterica serovar Typhimurium U288 (Prokaryotes > Bacteria > Enterobacteria > Salmonella)
Derived from the reference map by orthology, which does not show that the pathway is active here.
Class: Metabolism > Carbohydrate metabolism

[Glyoxylate cycle (module M00012, complete in this genome)]
Step 1: Acetyl-CoA + Oxaloacetate <=> Citrate. Citrate + CoA <=> Acetyl-CoA + H2O + Oxaloacetate (R00351, EC 2.3.3.1). Catalysed by citrate synthase: gltA (STU288_10755).
Step 2: Citrate <=> cis-Aconitate. Citrate <=> cis-Aconitate + H2O (R01325, EC 4.2.1.3). Catalysed by aconitate hydratase: STU288_04935; aconitate hydratase 2 / 2-methylisocitrate dehydratase: STU288_00800.
Step 3: cis-Aconitate <=> Isocitrate. Isocitrate <=> cis-Aconitate + H2O (R01900, EC 4.2.1.3). Catalysed by aconitate hydratase: STU288_04935; aconitate hydratase 2 / 2-methylisocitrate dehydratase: STU288_00800.
Step 4: Isocitrate => Glyoxylate. Isocitrate <=> Succinate + Glyoxylate (R00479, EC 4.1.3.1). Catalysed by isocitrate/methylisocitrate lyase: STU288_21005.
Step 5: Acetyl-CoA + Glyoxylate <=> (S)-Malate. (S)-Malate + CoA <=> Acetyl-CoA + H2O + Glyoxylate (R00472, EC 2.3.3.9). Catalysed by malate synthase: STU288_21000.
Step 6: (S)-Malate <=> Oxaloacetate. (S)-Malate + NAD+ <=> Oxaloacetate + NADH + H+ (R00342, EC 1.1.1.37). Catalysed by malate dehydrogenase: STU288_17015.

[Further reactions]
* Acetyl-CoA => Acetoacetyl-CoA. 2 Acetyl-CoA <=> CoA + Acetoacetyl-CoA (R00238, EC 2.3.1.9). Catalysed by acetyl-CoA C-acetyltransferase: STU288_15260.
* 2-Phosphoglycolate => Glycolate. 2-Phosphoglycolate + H2O <=> Glycolate + Orthophosphate (R01334, EC 3.1.3.18). Catalysed by phosphoglycolate phosphatase: STU288_17610.
* Hydrogen peroxide => Oxygen. 2 Hydrogen peroxide <=> Oxygen + 2 H2O (R00009, EC 1.11.1.6). Catalysed by catalase: katE (STU288_02915).
* Glycine => L-Serine. 5,10-Methylenetetrahydrofolate + Glycine + H2O <=> Tetrahydrofolate + L-Serine (R00945, EC 2.1.2.1). Catalysed by glycine hydroxymethyltransferase: glyA (STU288_09135).
* Hydroxypyruvate => D-Glycerate. D-Glycerate + NAD+ <=> Hydroxypyruvate + NADH + H+ (R01388, EC 1.1.1.81). Catalysed by glyoxylate/hydroxypyruvate/2-ketogluconate reductase: STU288_18420; glyoxylate/hydroxypyruvate reductase: ghrA (STU288_02005).
* Hydroxypyruvate => D-Glycerate. D-Glycerate + NADP+ <=> Hydroxypyruvate + NADPH + H+ (R01392, EC 1.1.1.79, 1.1.1.81). Catalysed by glyoxylate/hydroxypyruvate/2-ketogluconate reductase: STU288_18420; glyoxylate/hydroxypyruvate reductase: ghrA.
* Glycine => Ammonia. Glycine + Tetrahydrofolate + NAD+ <=> 5,10-Methylenetetrahydrofolate + Ammonia + CO2 + NADH + H+ (R01221, EC 1.4.1.27). Catalysed by glycine cleavage system P protein (glycine dehydrogenase): STU288_15450; dihydrolipoyl dehydrogenase: STU288_00780; glycine cleavage system T protein (aminomethyltransferase): gcvT (STU288_15460); glycine cleavage system H protein: STU288_15455.
* Glyoxylate => 2-Hydroxy-3-oxopropanoate. 2 Glyoxylate <=> 2-Hydroxy-3-oxopropanoate + CO2 (R00013, EC 4.1.1.47). Catalysed by tartronate-semialdehyde synthase: STU288_11780.
* Formate <=> CO2. Formate + NAD+ <=> H+ + CO2 + NADH (R00519, EC 1.17.1.9). Catalysed by formate dehydrogenase iron-sulfur subunit: STU288_20315; formate dehydrogenase subunit gamma: STU288_20310.
* Glycolate <=> Glyoxylate. Glycolate + NADP+ <=> Glyoxylate + NADPH + H+ (R00465, EC 1.1.1.79). Catalysed by glyoxylate/hydroxypyruvate/2-ketogluconate reductase: STU288_18420; glyoxylate/hydroxypyruvate reductase: ghrA.
* L-Glutamate => L-Glutamine. ATP + L-Glutamate + Ammonia <=> ADP + Orthophosphate + L-Glutamine (R00253, EC 6.3.1.2). Catalysed by glutamine synthetase: glnA (STU288_20170).
* Hydroxypyruvate <=> 2-Hydroxy-3-oxopropanoate (R01394, EC 5.3.1.22). Catalysed by hydroxypyruvate isomerase: STU288_11775.
* D-Glycerate <=> 2-Hydroxy-3-oxopropanoate. D-Glycerate + NAD+ <=> 2-Hydroxy-3-oxopropanoate + NADH + H+ (R01745, EC 1.1.1.60). Catalysed by 2-hydroxy-3-oxopropionate reductase: STU288_11770, garR (STU288_16445).
* D-Glycerate <=> 2-Hydroxy-3-oxopropanoate. D-Glycerate + NADP+ <=> 2-Hydroxy-3-oxopropanoate + NADPH + H+ (R01747, EC 1.1.1.60). Catalysed by 2-hydroxy-3-oxopropionate reductase: STU288_11770, garR.
* D-Glycerate => 2-Phospho-D-glycerate. D-Glycerate + ATP <=> 2-Phospho-D-glycerate + ADP (R08572, EC 2.7.1.165). Catalysed by glycerate 2-kinase: STU288_11745, STU288_16440, STU288_14975.
* Acetate => Acetyl-CoA. ATP + Acetate + CoA <=> AMP + Diphosphate + Acetyl-CoA (R00235, EC 6.2.1.1). Catalysed by acetyl-CoA synthetase: STU288_21465.
* (R,R)-Tartaric acid <=> Oxaloacetate. (R,R)-Tartaric acid <=> Oxaloacetate + H2O (R00339, EC 4.2.1.32). Catalysed by L(+)-tartrate dehydratase alpha subunit: STU288_16995; L(+)-tartrate dehydratase beta subunit: STU288_16990.
* 4-Hydroxy-2-oxoglutarate <=> Pyruvate + Glyoxylate (R00470, EC 4.1.3.42). Catalysed by 2-dehydro-3-deoxyphosphogluconate aldolase / (4S)-4-hydroxy-2-oxoglutarate aldolase: STU288_05820.
* N-Formylderivatives => Formate. 10-Formyltetrahydrofolate + H2O <=> Formate + Tetrahydrofolate (R00944, EC 3.5.1.10). Catalysed by formyltetrahydrofolate deformylase: purU (STU288_05155).
* Ethylene glycol <=> Glycolaldehyde. Ethylene glycol + NAD+ <=> Glycolaldehyde + NADH + H+ (R01781, EC 1.1.1.77). Catalysed by lactaldehyde reductase: STU288_15040.

[Compounds on the reference map, across all species]
Oxygen; CO2; Ammonia; Pyruvate; Acetyl-CoA; L-Glutamate; 2-Oxoglutarate; Hydrogen peroxide; Acetate; Oxaloacetate; Glycine; Succinate; Glyoxylate; Formate; L-Glutamine; L-Serine; Succinyl-CoA; Propanoyl-CoA; Glycerone phosphate; Butanoyl-CoA; (S)-Malate; Citrate; Glycolate; Hydroxypyruvate; 3-Phospho-D-glycerate; Oxalate; D-Glycerate; Glycolaldehyde; Isocitrate; Oxalyl-CoA; Acetoacetyl-CoA; cis-Aconitate; meso-Tartaric acid; 2-Phospho-D-glycerate; (S)-Methylmalonyl-CoA; Formyl-CoA; Crotonoyl-CoA; Pentanoyl-CoA; (R,R)-Tartaric acid; Dihydroxyfumarate; 2-Phosphoglycolate; 4-Hydroxy-2-oxoglutarate; 2-Hydroxy-3-oxopropanoate; D-Ribulose 1,5-bisphosphate; (R)-Methylmalonyl-CoA; Ethylene glycol; Mesaconate; 3-Ethylmalate; 3-Oxalomalate; 3-Propylmalate; Formyl phosphate; 2-Hydroxy-3-oxoadipate; 2-Hydroxy-3-oxosuccinate; trans-2,3-Epoxysuccinate; (R)-3-Hydroxybutanoyl-CoA; L-threo-3-Methylaspartate; L-Malyl-CoA; L-erythro-3-Methylmalyl-CoA; 2-Methylfumaryl-CoA; N-Formylderivatives; (2S)-Ethylmalonyl-CoA; (2S)-Methylsuccinyl-CoA; (2R)-Ethylmalonyl-CoA; D-Ribulose 1-phosphate

[Modules complete in this genome]
* Glyoxylate cycle (M00012)
* Glycine cleavage system (M00621)

[Related pathways]
* Glycolysis / Gluconeogenesis; Citrate cycle (TCA cycle); Pentose phosphate pathway; Ascorbate and aldarate metabolism; Fatty acid degradation; Purine metabolism; Alanine, aspartate and glutamate metabolism; Glycine, serine and threonine metabolism; Pyruvate metabolism; Carbon fixation by Calvin cycle; Vitamin B6 metabolism; Nitrogen metabolism
